Glyoxylate and dicarboxylate metabolism - Pseudomonas sp. VLB120
KEGG pathway psv00630
Organism: Pseudomonas sp. VLB120 (Prokaryotes > Bacteria > other Gammaproteobacteria > Pseudomonas)
Genes are placed on KEGG's reference pathway by orthology. The organism may not use every step.
Class: Metabolism > Carbohydrate metabolism

[Glyoxylate cycle (module M00012, complete in this genome)]
(1) Acetyl-CoA + Oxaloacetate <=> Citrate. Citrate + CoA <=> Acetyl-CoA + H2O + Oxaloacetate (R00351, EC 2.3.3.1). Catalysed by citrate synthase: gltA (PVLB_16320).
(2) Citrate <=> cis-Aconitate. Citrate <=> cis-Aconitate + H2O (R01325, EC 4.2.1.3). Catalysed by aconitate hydratase: acnA (PVLB_07775); aconitate hydratase 2 / 2-methylisocitrate dehydratase: PVLB_08405.
(3) cis-Aconitate <=> Isocitrate. Isocitrate <=> cis-Aconitate + H2O (R01900, EC 4.2.1.3). Catalysed by aconitate hydratase: acnA; aconitate hydratase 2 / 2-methylisocitrate dehydratase: PVLB_08405.
(4) Isocitrate => Glyoxylate. Isocitrate <=> Succinate + Glyoxylate (R00479, EC 4.1.3.1). Catalysed by isocitrate/methylisocitrate lyase: PVLB_15590.
(5) Acetyl-CoA + Glyoxylate <=> (S)-Malate. (S)-Malate + CoA <=> Acetyl-CoA + H2O + Glyoxylate (R00472, EC 2.3.3.9). Catalysed by malate synthase: PVLB_23460.
(6) (S)-Malate <=> Oxaloacetate. (S)-Malate + NAD+ <=> Oxaloacetate + NADH + H+ (R00342, EC 1.1.1.37). Catalysed by malate dehydrogenase: PVLB_10715.

[Further reactions]
- Acetyl-CoA => Acetoacetyl-CoA. 2 Acetyl-CoA <=> CoA + Acetoacetyl-CoA (R00238, EC 2.3.1.16, 2.3.1.9). Catalysed by acetyl-CoA C-acetyltransferase: PVLB_03950, PVLB_15185, PVLB_22115, PVLB_12665, PVLB_08675.
- (R)-3-Hydroxybutanoyl-CoA => Crotonoyl-CoA. (R)-3-Hydroxybutanoyl-CoA <=> Crotonoyl-CoA + H2O (R03027, EC 4.2.1.55). Catalysed by 3-hydroxybutyryl-CoA dehydratase: PVLB_18130.
- 2-Phosphoglycolate => Glycolate. 2-Phosphoglycolate + H2O <=> Glycolate + Orthophosphate (R01334, EC 3.1.3.18). Catalysed by phosphoglycolate phosphatase: PVLB_00560, PVLB_07140, PVLB_23125, PVLB_13450.
- Glycolate + Oxygen <=> Glyoxylate + Hydrogen peroxide (R00475, EC 1.1.3.15). Catalysed by glycolate dehydrogenase FAD-linked subunit: PVLB_15130; glycolate dehydrogenase FAD-binding subunit: glcE (PVLB_15135); glycolate dehydrogenase iron-sulfur subunit: glcF (PVLB_15140).
- Hydrogen peroxide => Oxygen. 2 Hydrogen peroxide <=> Oxygen + 2 H2O (R00009, EC 1.11.1.6). Catalysed by catalase: katE (PVLB_00670), PVLB_10305, PVLB_22795.
- Glycine => L-Serine. 5,10-Methylenetetrahydrofolate + Glycine + H2O <=> Tetrahydrofolate + L-Serine (R00945, EC 2.1.2.1). Catalysed by glycine hydroxymethyltransferase: PVLB_23665, glyA (PVLB_21715).
- Hydroxypyruvate => D-Glycerate. D-Glycerate + NAD+ <=> Hydroxypyruvate + NADH + H+ (R01388, EC 1.1.1.29, 1.1.1.81). Catalysed by glycerate dehydrogenase: PVLB_21275; glyoxylate/hydroxypyruvate/2-ketogluconate reductase: PVLB_04110.
- Hydroxypyruvate => D-Glycerate. D-Glycerate + NADP+ <=> Hydroxypyruvate + NADPH + H+ (R01392, EC 1.1.1.79, 1.1.1.81). Catalysed by glyoxylate/hydroxypyruvate/2-ketogluconate reductase: PVLB_04110.
- Glycine => Ammonia. Glycine + Tetrahydrofolate + NAD+ <=> 5,10-Methylenetetrahydrofolate + Ammonia + CO2 + NADH + H+ (R01221, EC 1.4.1.27). Catalysed by glycine cleavage system P protein (glycine dehydrogenase): PVLB_24650, PVLB_20190; dihydrolipoyl dehydrogenase: PVLB_16285, PVLB_25430, PVLB_17465; glycine cleavage system T protein (aminomethyltransferase): gcvT (PVLB_24660), PVLB_12375, PVLB_12395, PVLB_20200; glycine cleavage system H protein: PVLB_24655, PVLB_20185.
- Glyoxylate => 2-Hydroxy-3-oxopropanoate. 2 Glyoxylate <=> 2-Hydroxy-3-oxopropanoate + CO2 (R00013, EC 4.1.1.47). Catalysed by tartronate-semialdehyde synthase: PVLB_16825.
- Formate <=> CO2. Formate + NAD+ <=> H+ + CO2 + NADH (R00519, EC 1.17.1.9). Catalysed by formate dehydrogenase major subunit: PVLB_08080, PVLB_22745, PVLB_22750; formate dehydrogenase iron-sulfur subunit: PVLB_08075, PVLB_22740; formate dehydrogenase subunit delta: PVLB_08085; formate dehydrogenase subunit gamma: PVLB_08070, PVLB_22735.
- Glycolate <=> Glyoxylate. Glycolate + NADP+ <=> Glyoxylate + NADPH + H+ (R00465, EC 1.1.1.79). Catalysed by glyoxylate/hydroxypyruvate/2-ketogluconate reductase: PVLB_04110.
- Glycolate => Glyoxylate. Glycolate + Acceptor <=> Glyoxylate + Reduced acceptor (R00476, EC 1.1.99.14). Catalysed by glycolate dehydrogenase FAD-linked subunit: PVLB_15130; glycolate dehydrogenase FAD-binding subunit: glcE; glycolate dehydrogenase iron-sulfur subunit: glcF.
- Glycolate <=> Glyoxylate. Glycolate + NAD+ <=> Glyoxylate + NADH + H+ (R00717, EC 1.1.1.29). Catalysed by glycerate dehydrogenase: PVLB_21275.
- L-Glutamate => L-Glutamine. ATP + L-Glutamate + Ammonia <=> ADP + Orthophosphate + L-Glutamine (R00253, EC 6.3.1.2). Catalysed by glutamine synthetase: PVLB_01935, PVLB_11055, PVLB_24605, PVLB_24610, PVLB_25090, PVLB_12140, PVLB_08555, PVLB_17440, PVLB_18105.
- Hydroxypyruvate <=> 2-Hydroxy-3-oxopropanoate (R01394, EC 5.3.1.22). Catalysed by hydroxypyruvate isomerase: PVLB_10635, PVLB_16830.
- D-Glycerate <=> 2-Hydroxy-3-oxopropanoate. D-Glycerate + NAD+ <=> 2-Hydroxy-3-oxopropanoate + NADH + H+ (R01745, EC 1.1.1.60). Catalysed by 2-hydroxy-3-oxopropionate reductase: PVLB_16835.
- D-Glycerate <=> 2-Hydroxy-3-oxopropanoate. D-Glycerate + NADP+ <=> 2-Hydroxy-3-oxopropanoate + NADPH + H+ (R01747, EC 1.1.1.60). Catalysed by 2-hydroxy-3-oxopropionate reductase: PVLB_16835.
- D-Glycerate => 2-Phospho-D-glycerate. D-Glycerate + ATP <=> 2-Phospho-D-glycerate + ADP (R08572, EC 2.7.1.165). Catalysed by glycerate 2-kinase: PVLB_12300; glycerate 2-kinase: PVLB_16840.
- Acetate => Acetyl-CoA. ATP + Acetate + CoA <=> AMP + Diphosphate + Acetyl-CoA (R00235, EC 6.2.1.1). Catalysed by acetyl-CoA synthetase: PVLB_03575, PVLB_08665, PVLB_17580.
- 4-Hydroxy-2-oxoglutarate <=> Pyruvate + Glyoxylate (R00470, EC 4.1.3.42). Catalysed by 2-dehydro-3-deoxyphosphogluconate aldolase / (4S)-4-hydroxy-2-oxoglutarate aldolase: PVLB_20050.
- N-Formylderivatives => Formate. N-Formyl-L-glutamate + H2O <=> Formate + L-Glutamate (R00525, EC 3.5.1.68). Catalysed by N-formylglutamate deformylase: PVLB_02035.
- N-Formylderivatives => Formate. 10-Formyltetrahydrofolate + H2O <=> Formate + Tetrahydrofolate (R00944, EC 3.5.1.10). Catalysed by formyltetrahydrofolate deformylase: purU (PVLB_04845), PVLB_23640, PVLB_12390, PVLB_15350.

[Compounds on the reference map, across all species]
Oxygen; CO2; Ammonia; Pyruvate; Acetyl-CoA; L-Glutamate; 2-Oxoglutarate; Hydrogen peroxide; Acetate; Oxaloacetate; Glycine; Succinate; Glyoxylate; Formate; L-Glutamine; L-Serine; Succinyl-CoA; Propanoyl-CoA; Glycerone phosphate; Butanoyl-CoA; (S)-Malate; Citrate; Glycolate; Hydroxypyruvate; 3-Phospho-D-glycerate; Oxalate; D-Glycerate; Glycolaldehyde; Isocitrate; Oxalyl-CoA; Acetoacetyl-CoA; cis-Aconitate; meso-Tartaric acid; 2-Phospho-D-glycerate; (S)-Methylmalonyl-CoA; Formyl-CoA; Crotonoyl-CoA; Pentanoyl-CoA; (R,R)-Tartaric acid; Dihydroxyfumarate; 2-Phosphoglycolate; 4-Hydroxy-2-oxoglutarate; 2-Hydroxy-3-oxopropanoate; D-Ribulose 1,5-bisphosphate; (R)-Methylmalonyl-CoA; Ethylene glycol; Mesaconate; 3-Ethylmalate; 3-Oxalomalate; 3-Propylmalate; Formyl phosphate; 2-Hydroxy-3-oxoadipate; 2-Hydroxy-3-oxosuccinate; trans-2,3-Epoxysuccinate; (R)-3-Hydroxybutanoyl-CoA; L-threo-3-Methylaspartate; L-Malyl-CoA; L-erythro-3-Methylmalyl-CoA; 2-Methylfumaryl-CoA; N-Formylderivatives; (2S)-Ethylmalonyl-CoA; (2S)-Methylsuccinyl-CoA; (2R)-Ethylmalonyl-CoA; D-Ribulose 1-phosphate

[Modules complete in this genome]
- Glyoxylate cycle (M00012)
- Glycine cleavage system (M00621)

[Related pathways]
- Glycolysis / Gluconeogenesis; Citrate cycle (TCA cycle); Pentose phosphate pathway; Ascorbate and aldarate metabolism; Fatty acid degradation; Purine metabolism; Alanine, aspartate and glutamate metabolism; Glycine, serine and threonine metabolism; Pyruvate metabolism; Carbon fixation by Calvin cycle; Vitamin B6 metabolism; Nitrogen metabolism
